A KEGG organism pathway
Organism: Geobacillus thermoleovorans CCB_US3_UF5 (Prokaryotes > Bacteria > Bacilli > Geobacillus)
The steps and any description are KEGG's general ones. This genome's genes are matched to them by orthology.
Only part of this genome's gene assignments is listed here.

[Reactions]
3-[(3aS,4S,5R,7aS)-5-Hydroxy-7a-methyl-1-oxooctahydro-1H-inden-4-yl]-3-oxopropanoyl-CoA => Acetyl-CoA + (3aS,4S,5R,7aS)-5-Hydroxy-7a-methyl-1-oxooctahydro-1H-indene-4-carboxyl-CoA. 3-[(3aS,4S,5R,7aS)-5-Hydroxy-7a-methyl-1-oxooctahydro-1H-inden-4-yl]-3-oxopropanoyl-CoA + CoA <=> (3aS,4S,5R,7aS)-5-Hydroxy-7a-methyl-1-oxooctahydro-1H-indene-4-carboxyl-CoA + Acetyl-CoA (R13479, EC 2.3.1.16). Catalysed by acetyl-CoA acyltransferase: GTCCBUS3UF5_15200.
9-Carboxy-6-methyl-3,7-dioxononanoyl-CoA => Acetyl-CoA + 7-Carboxy-4-methyl-5-oxoheptanoyl-CoA. 9-Carboxy-6-methyl-3,7-dioxononanoyl-CoA + CoA <=> 7-Carboxy-4-methyl-5-oxoheptanoyl-CoA + Acetyl-CoA (R13483, EC 2.3.1.16). Catalysed by acetyl-CoA acyltransferase: GTCCBUS3UF5_15200.
3,24-Dioxocholest-4-en-26-oyl-CoA => Propanoyl-CoA + 3-Oxochol-4-en-24-oyl-CoA. 3,24-Dioxocholest-4-en-26-oyl-CoA + CoA <=> 3-Oxochol-4-en-24-oyl-CoA + Propanoyl-CoA (R13467, EC 2.3.1.16). Catalysed by acetyl-CoA acyltransferase: GTCCBUS3UF5_15200.
3,22-Dioxochol-4-en-24-oyl-CoA => Acetyl-CoA + 3-Oxopregnene-20-carboxyl-CoA. 3,22-Dioxochol-4-en-24-oyl-CoA + CoA <=> 3-Oxopregnene-20-carboxyl-CoA + Acetyl-CoA (R13471, EC 2.3.1.16). Catalysed by acetyl-CoA acyltransferase: GTCCBUS3UF5_15200.

The pathway described above: Steroid degradation - Geobacillus thermoleovorans CCB_US3_UF5
KEGG pathway gte00984
Class: Metabolism > Xenobiotics biodegradation and metabolism
